Gut microbiome atlas model msp_0050: Folate biosynthesis
Organism: Anaerobutyricum hallii (metagenomic species pangenome msp_0050)
13 reactions.
The model file names no subsystems; reactions are grouped by the subsystem or pathway that their identifiers have in BiGG, VMH, KEGG or MetaCyc, so a group may be only a fragment of its pathway.

reaction | equation | compartment | EC | gene rule | PMID
GTP 7,8-8,9-dihydrolase | H2O + GTP => Formamidopyrimidine nucleoside triphosphate | cytosol | 3.5.4.16 | - | -
Formamidopyrimidine nucleoside triphosphate 7,8-8,9-dihydrolase | H2O + Formamidopyrimidine nucleoside triphosphate <=> Formate + H+ + 2,5-Diaminopyrimidine nucleoside triphosphate | cytosol | 3.5.4.16 | - | -
GTP 7,8-8,9-dihydrolase | 2,5-Diaminopyrimidine nucleoside triphosphate <=> 2,5-Diamino-6-(5'-triphosphoryl-3',4'-trihydroxy-2'-oxopentyl)- amino-4-oxopyrimidine | cytosol | 3.5.4.16, 6.-.-.- | - | -
2-Amino-4-hydroxy-6-(erythro-1,2,3-trihydroxypropyl) | 2,5-Diamino-6-(5'-triphosphoryl-3',4'-trihydroxy-2'-oxopentyl)- amino-4-oxopyrimidine => H2O + 7,8-Dihydroneopterin 3'-triphosphate | cytosol | 3.5.4.16 | - | -
2-Amino-4-hydroxy-6-(erythro-1,2,3-trihydroxypropyl) | 7,8-Dihydroneopterin 3'-triphosphate <=> H+ + Triphosphate + 6-Pyruvoyltetrahydropterin | cytosol | 4.2.3.12 | - | -
2-Amino-4-hydroxy-6-(erythro-1,2,3-trihydroxypropyl) | 3 H2O + 7,8-Dihydroneopterin 3'-triphosphate => 3 Phosphate + 3 H+ + Dihydroneopterin | cytosol | 3.1.3.1 | - | -
2-Amino-4-hydroxy-6-(D-erythro-1,2,3-trihydroxypropyl)-7,8- | Dihydroneopterin <=> Glycolaldehyde + 6-hydroxymethyl dihydropterin | cytosol | 4.1.2.25 | - | -
2-Amino-4-hydroxy-6-hydroxymethyl-7,8-dihydropteridine:4- | ABEE + 6-hydroxymethyl dihydropterin => H2O + Dihydropteroate | cytosol | 2.5.1.15 | - | -
7,8-dihydropteroate:L-glutamate ligase (ADP-forming) | ATP + L-Glutamate + Dihydropteroate => ADP + Phosphate + H+ + Dihydrofolate | cytosol | 6.3.2.12, 6.3.2.17 | - | -
ATP:2-amino-4-hydroxy-6-hydroxymethyl-7,8-dihydropteridine | ATP + 6-hydroxymethyl dihydropterin => AMP + 2-Amino-4-hydroxy-6-hydroxymethyl-7-8-dihydropteridinediphosphate | cytosol | 2.7.6.3 | - | -
2-Amino-4-hydroxy-6-hydroxymethyl-7,8-dihydropteridine- | ABEE + 2-Amino-4-hydroxy-6-hydroxymethyl-7-8-dihydropteridinediphosphate => PPi + Dihydropteroate | cytosol | 2.5.1.15 | - | -
chorismate:L-glutamine aminotransferase | L-Glutamine + Chorismate => L-Glutamate + ADC | cytosol | 2.6.1.85 | - | -
Tetrahydrofolate:L-glutamate gamma-ligase (ADP-forming) | ATP + L-Glutamate + Tetrahydrofolate => ADP + Phosphate + H+ + THF-L-glutamate | cytosol | 6.3.2.17 | - | -